GCF_009874195.1 (pascalaldo/bigg_models_data): Histidine metabolism
Organism: an organism or community that the file does not name
10 reactions and 13 genes.
The model file names no subsystems; reactions are grouped by the subsystem or pathway that their identifiers have in BiGG, VMH, KEGG or MetaCyc, so a group may be only a fragment of its pathway.

reaction | equation | compartment | EC | gene rule | PMID
Phosphoribosylpyrophosphate synthetase | ATP + Alpha-D-Ribose 5-phosphate <=> AMP + H+ + 5-Phospho-alpha-D-ribose 1-diphosphate | cytosol | 2.7.6.1 | CLOINNGCF_009874195_13695 | -
ATP phosphoribosyltransferase | ATP + 5-Phospho-alpha-D-ribose 1-diphosphate => Diphosphate + 1-(5-Phosphoribosyl)-ATP | cytosol | 2.4.2.17 | CLOINNGCF_009874195_02125 | -
Phosphoribosyl-ATP pyrophosphatase | H2O + 1-(5-Phosphoribosyl)-ATP => H+ + Diphosphate + 1-(5-Phosphoribosyl)-AMP | cytosol | 3.6.1.31 | CLOINNGCF_009874195_02165 | -
Phosphoribosyl-AMP cyclohydrolase | H2O + 1-(5-Phosphoribosyl)-AMP => 1-(5-Phosphoribosyl)-5-[(5-phosphoribosylamino)methylideneamino]imidazole-4-carboxamide | cytosol | 3.5.4.19 | CLOINNGCF_009874195_02160 or CLOINNGCF_009874195_02165 | -
1-(5-phosphoribosyl)-5-[(5-phosphoribosylamino)methylideneamino)imidazole-4-carboxamide isomerase | 1-(5-Phosphoribosyl)-5-[(5-phosphoribosylamino)methylideneamino]imidazole-4-carboxamide <=> 5-[(5-phospho-1-deoxyribulos-1-ylamino)methylideneamino]-1-(5-phosphoribosyl)imidazole-4-carboxamide | cytosol | 5.3.1.16 | CLOINNGCF_009874195_02150 | -
Imidazole-glycerol-3-phosphate synthase | L-Glutamine + 5-[(5-phospho-1-deoxyribulos-1-ylamino)methylideneamino]-1-(5-phosphoribosyl)imidazole-4-carboxamide => 5-Amino-1-(5-Phospho-D-ribosyl)imidazole-4-carboxamide + D-erythro-1-(Imidazol-4-yl)glycerol 3-phosphate + L-Glutamate + H+ | cytosol | 2.4.2.-, 4.1.3.- | CLOINNGCF_009874195_02145 or CLOINNGCF_009874195_02155 or (CLOINNGCF_009874195_02145 and CLOINNGCF_009874195_02155) | -
Imidazoleglycerol-phosphate dehydratase | D-erythro-1-(Imidazol-4-yl)glycerol 3-phosphate => H2O + 3-(Imidazol-4-yl)-2-oxopropyl phosphate | cytosol | 4.2.1.19 | CLOINNGCF_009874195_02140 | -
Histidinol-phosphate transaminase | L-Glutamate + 3-(Imidazol-4-yl)-2-oxopropyl phosphate => 2-Oxoglutarate + L-Histidinol phosphate | cytosol | 2.6.1.9 | CLOINNGCF_009874195_02135 | -
Histidinol-phosphatase | H2O + L-Histidinol phosphate => L-Histidinol + Phosphate | cytosol | 3.1.3.15 | CLOINNGCF_009874195_02140 or CLOINNGCF_009874195_03675 or CLOINNGCF_009874195_06515 or CLOINNGCF_009874195_19245 | -
Histidinol dehydrogenase | H2O + L-Histidinol + 2 NAD+ => 3 H+ + L-Histidine + 2 NADH | cytosol | 1.1.1.23 | CLOINNGCF_009874195_02130 | -